AGORA2 Helicobacter pylori Hp H 45: Sulfur metabolism
Organism: Helicobacter pylori Hp H 45
4 reactions and 7 genes.
Reactions are grouped by the subsystem they have in other AGORA2 strains.

- S-Alkyl-L-cysteine S-oxide <-> 2-aminoacrylic acid + Alkyl sulfenate in the cytoplasm. S-Alkyl-L-cysteine S-oxide alkyl-sulfenate-lyase, encoded by WP_001242830.1.
- 2 Aryl thiol + Hydroperoxide <-> Water + alcohol + Oxidized thiol-containing reductant (R-S-S-R) in the cytoplasm. thiol-containing-reductant:hydroperoxide oxidoreductase, encoded by WP_000412967.1.
- proton + Nicotinamide adenine dinucleotide phosphate - reduced + Oxidized thioredoxin <-> Nicotinamide adenine dinucleotide phosphate + Reduced thioredoxin in the cytoplasm. Thioredoxin reductase (EC 1.8.1.9), encoded by AYS09_RS04305 or WP_000564378.1. MetaNetX MNXR84310.
- 2 Reduced glutathione + thiosulfate(2-) <-> Oxidized glutathione + Hydrogen sulfide + Sulfite in the cytoplasm. Thiosulfate thiol sulfurtransferase, encoded by WP_001147642.1 or AYS09_RS01950 or AYS09_RS00565. MetaNetX MNXR84885.